One subsystem of Listeria_monocytogenes_SLCC_2540 (opencobra/cobratoolbox), a genome-scale metabolic model of Listeria monocytogenes: 35 reactions and 22 genes.

1. Cobinamide adenyltransferase, EC 2.5.1.17
   ATP + Cobinamide + H+ <=> Adenosyl cobinamide + triphosphate(5-)  (cytosol)
   Genes: 879089.6.peg.1148 or 879089.6.peg.1193

2. Adenosyl cobinamide kinase, EC 2.7.1.156
   Adenosyl cobinamide + ATP => Adenosyl cobinamide phosphate + ADP + H+  (cytosol)
   Genes: 879089.6.peg.1130

3. Adenosyl cobinamide phosphate guanyltransferase, EC 2.7.7.62
   Adenosyl cobinamide phosphate + GTP + H+ => Adenosine-GDP-cobinamide + Diphosphate  (cytosol)
   Genes: 879089.6.peg.1130

4. Adenosylcobalamin 5-phosphate synthase, EC 2.7.8.26
   Adenosine-GDP-cobinamide + N1-(alpha-D-ribosyl)-5,6-dimethylbenzimidazole => Adenosylcobalamin + GMP + H+  (cytosol)
   Genes: 879089.6.peg.1131

5. cob(I)alamin adenosyltransferase, EC 2.5.1.17
   ATP + Cob(I)alamin + H+ <=> Adenosylcobalamin + triphosphate(5-)  (cytosol)
   Genes: 879089.6.peg.1148 or 879089.6.peg.1193

6. Adenosyl cobinamide kinase (GTP)
   Adenosyl cobinamide + GTP => Adenosyl cobinamide phosphate + GDP + H+  (cytosol)
   Genes: 879089.6.peg.1130

7. NADH cobIIalamin oxidoreductase
   2 Cob(I)alamin + H+ + NAD+ <=> 2 Cob(II)alamin + NADH  (cytosol)
   Genes: 879089.6.peg.1125

8. Oxygen Independent coproporphyrinogen-III oxidase, EC 1.3.98.3, 1.3.99.22
   2 S-Adenosyl-L-methionine + Coproporphyrinogen III => 2 CO2 + 2 5-Deoxyadenosine + 2 L-methionine + Protoporphyrinogen IX  (cytosol)

9. protoporphyrinogen oxidase (anaerobic), EC 1.3.3.4
   3 Fumarate + Protoporphyrinogen IX => Protoporphyrin + 3 Succinate  (cytosol)

10. cob(I)yrinic acid a,c-diamide adenosyltransferase, EC 2.5.1.17
   ATP + Cob(I)yrinate a,c diamide + H+ => Adenosyl cobyrinate diamide + triphosphate(5-)  (cytosol)
   Genes: 879089.6.peg.1148 or 879089.6.peg.1193

11. adenosylcobyric acid synthase (glutamine-hydrolysing), EC 6.3.5.10
   Adenosyl cobyrinate diamide + 4 ATP + 4 L-glutamine + 4 H2O => adenosyl-cobyric acid + 4 ADP + 4 L-glutamate(1-) + 4 H+ + 4 phosphate  (cytosol)
   Genes: 879089.6.peg.1192

12. adenosylcobinamide-phosphate synthase, EC 6.3.1.10
   adenosyl-cobyric acid + 1-Aminopropan-2-ol + ATP => Adenosyl cobinamide + ADP + H+ + phosphate  (cytosol)
   Genes: 879089.6.peg.1176

13. adenosylcobinamide-phosphate synthase, EC 6.3.1.10
   adenosyl-cobyric acid + D-1-Aminopropan-2-ol O-phosphate + ATP => Adenosyl cobinamide phosphate + ADP + H+ + phosphate  (cytosol)
   Genes: 879089.6.peg.1176

14. L threonine kinase, EC 2.7.1.177
   ATP + L-threonine => ADP + H+ + L-Threonine O-3-phosphate  (cytosol)
   Genes: 879089.6.peg.1154

15. threonine-phosphate decarboxylase
   H+ + L-Threonine O-3-phosphate => D-1-Aminopropan-2-ol O-phosphate + CO2  (cytosol)
   Genes: 879089.6.peg.1153

16. precorrin-3B C17-methyltransferase, EC 2.1.1.131
   S-Adenosyl-L-methionine + Precorrin 3B => S-Adenosyl-L-homocysteine + 3 H+ + Precorrin 4  (cytosol)
   Genes: 879089.6.peg.1183

17. precorrin-4 C11-methyltransferase, EC 2.1.1.133
   S-Adenosyl-L-methionine + Precorrin 4 => S-Adenosyl-L-homocysteine + H+ + Precorrin 5  (cytosol)
   Genes: 879089.6.peg.1181

18. precorrin-6A reductase, EC 1.3.1.54
   H+ + NADPH + Precorrin 6A => NADP+ + Precorrin 6B  (cytosol)
   Genes: 879089.6.peg.1184

19. precorrin-6Y C5,15-methyltransferase (decarboxylating), EC 2.1.1.132
   2 S-Adenosyl-L-methionine + Precorrin 6B => 2 S-Adenosyl-L-homocysteine + CO2 + 2 H+ + Precorrin 8  (cytosol)
   Genes: 879089.6.peg.1179 or 879089.6.peg.1180

20. precorrin-8X methylmutase, EC 5.4.99.61
   H+ + Precorrin 8 => Hydrogenobyrinate  (cytosol)
   Genes: 879089.6.peg.1177

21. Hydrogenobyrinate  <=> Hydrogenobyrinate a,c diamide
   2 ATP + 2 L-glutamine + H2O + Hydrogenobyrinate => 2 ADP + 2 L-glutamate(1-) + H+ + Hydrogenobyrinate a,c diamide + Diphosphate  (cytosol)
   Genes: 879089.6.peg.1175

22. alpha-ribazole 5-phosphate phosphatase, EC 3.1.3.73
   N1-(5-Phospho-alpha-D-ribosyl)-5,6-dimethylbenzimidazole + H2O => phosphate + N1-(alpha-D-ribosyl)-5,6-dimethylbenzimidazole  (cytosol)
   Genes: 879089.6.peg.1132

23. uroporphyrinogen methyltransferase, EC 2.1.1.107
   2 S-Adenosyl-L-methionine + Uroporphyrinogen III => 2 S-Adenosyl-L-homocysteine + dihydrosirohydrochlorin + H+  (cytosol)
   Genes: 879089.6.peg.1185

24. precorrin-2 C20-methyltransferase, EC 2.1.1.130
   S-Adenosyl-L-methionine + dihydrosirohydrochlorin => S-Adenosyl-L-homocysteine + H+ + Precorrin 3 A  (cytosol)
   Genes: 879089.6.peg.1187

25. sirohydrochlorin dehydrogenase (NAD), EC 1.3.1.76
   dihydrosirohydrochlorin + NAD+ => H+ + NADH + sirohydrochlorin  (cytosol)
   Genes: 879089.6.peg.1185 or 879089.6.peg.1124

26. sirohydrochlorin cobaltochelatase, irreversible
   Co2+ + sirohydrochlorin => cobalt-precorrin 2 + H+  (cytosol)
   Genes: 879089.6.peg.1186

27. precorrin-2 C20-methyltransferase, EC 2.1.1.151
   S-Adenosyl-L-methionine + cobalt-precorrin 2 => S-Adenosyl-L-homocysteine + cobalt-precorrin 3 + H+  (cytosol)
   Genes: 879089.6.peg.1187

28. precorrin-3B C17-methyltransferase, EC 2.1.1.131
   S-Adenosyl-L-methionine + cobalt-precorrin 3 => S-Adenosyl-L-homocysteine + cobalt-precorrin 4  (cytosol)
   Genes: 879089.6.peg.1183

29. precorrin-4 C11-methyltransferase, EC 2.1.1.133
   S-Adenosyl-L-methionine + cobalt-precorrin 4 => S-Adenosyl-L-homocysteine + cobalt-precorrin 5 + H+  (cytosol)
   Genes: 879089.6.peg.1181

30. precorrin-5 C1-methyltransferase, EC 2.1.1.-
   S-Adenosyl-L-methionine + cobalt-precorrin 5 + H2O => acetaldehyde + S-Adenosyl-L-homocysteine + cobalt-precorrin 6 + H+  (cytosol)
   Genes: 879089.6.peg.1182

31. precorrin-6A reductase, EC 1.3.1.54
   cobalt-precorrin 6 + H+ + NADPH => cobalt-dihydro-precorrin 6 + NADP+  (cytosol)
   Genes: 879089.6.peg.1184

32. precorrin-6Y C5,15-methyltransferase (decarboxylating), EC 2.1.1.132
   2 S-Adenosyl-L-methionine + cobalt-dihydro-precorrin 6 => 2 S-Adenosyl-L-homocysteine + CO2 + cobalt-precorrin 8 + H+  (cytosol)
   Genes: 879089.6.peg.1180

33. precorrin-8X methylmutase, EC 5.4.99.60
   cobalt-precorrin 8 <=> Cobyrinate  (cytosol)
   Genes: 879089.6.peg.1177

34. Cob(II)yrinate a,c-diamide synthase (glutamine-hydrolysing)
   2 ATP + Cobyrinate + 2 L-glutamine + H2O => 2 ADP + Cob(II)yrinate a,c diamide + 2 L-glutamate(1-) + H+ + Diphosphate  (cytosol)
   Genes: 879089.6.peg.1175

35. sirohydrochlorin ferrochelatase, EC 4.99.1.4
   Fe2+ + sirohydrochlorin => 3 H+ + Siroheme  (cytosol)

Genes: 879089.6.peg.1130, 879089.6.peg.1176, 879089.6.peg.1192, 879089.6.peg.1131, 879089.6.peg.1148, 879089.6.peg.1193, 879089.6.peg.1125, 879089.6.peg.1187, 879089.6.peg.1183, 879089.6.peg.1181, 879089.6.peg.1182, 879089.6.peg.1180, 879089.6.peg.1184, 879089.6.peg.1177, 879089.6.peg.1175, 879089.6.peg.1154, 879089.6.peg.1179, 879089.6.peg.1132, 879089.6.peg.1186, 879089.6.peg.1185, 879089.6.peg.1124, 879089.6.peg.1153

Subsystem: Vitamin B12 metabolism